One subsystem of AGORA2 Salmonella enterica subsp enterica serovar Agona str 71 E 05, a genome-scale metabolic model of Salmonella enterica subsp enterica serovar Agona str 71 E 05, version 2.01: 22 reactions and 31 genes.

1. L-aspartate oxidase, EC 1.4.3.16
   L-aspartate + H2O + O2 => Hydrogen peroxide + Ammonium + Oxaloacetate  (cytosol)
   Genes: WP_000989185.1 or SA71_RS14650
   MetaNetX MNXR81763

2. L-aspartate oxidase, EC 1.4.3.16
   L-aspartate + Fumarate => H+ + Iminoaspartate + Succinate  (cytosol)

3. quinolinate synthase, EC 4.1.99.-
   Dihydroxyacetone phosphate + Iminoaspartate => 2 H2O + phosphate + quinolinate(2-)  (cytosol)
   Genes: 1265635.3.4083.peg
   MetaNetX MNXR84092

4. Nicotinate-Nucleotide Diphosphorylase (Carboxylating), EC 2.4.2.19
   2 H+ + 5-Phospho-alpha-D-ribose 1-diphosphate + quinolinate(2-) => CO2 + Nicotinate D-ribonucleotide + Diphosphate  (cytosol)
   Genes: 1265635.3.2509.peg
   Rhea 12736; KEGG R03348; MetaNetX MNXR101980

5. Nicotinate-Nucleotide Adenylyltransferase, EC 2.7.7.1, 2.7.7.18
   ATP + H+ + Nicotinate D-ribonucleotide => Deamino-NAD+ + Diphosphate  (cytosol)
   Genes: 1265635.3.1025_4.peg
   Rhea 22863; KEGG R03005; MetaNetX MNXR101978

6. NAD synthase (nh3), EC 6.3.1.5, 6.3.5.1
   ATP + Deamino-NAD+ + Ammonium => AMP + H+ + NAD+ + Diphosphate  (cytosol)
   Genes: 1265635.3.3184.peg
   Rhea 21191; KEGG R00189; MetaNetX MNXR101897

7. NAD Synthase (Glutamine-Hydrolysing), EC 6.3.5.1
   ATP + Deamino-NAD+ + L-glutamine + H2O => AMP + L-glutamate + H+ + NAD+ + Diphosphate  (cytosol)
   Genes: WP_000970051.1
   Rhea 24387; KEGG R00257; MetaNetX MNXR97678

8. Deamino-NAD+ Nucleotidohydrolase, EC 3.6.1.9
   Deamino-NAD+ + H2O <=> AMP + 2 H+ + Nicotinate D-ribonucleotide  (cytosol)
   Genes: WP_006502911.1

9. Nicotinate-nucleotide dimethylbenzimidazole phosphoribosyltransferase, EC 2.4.2.21
   5,6-Dimethylbenzimidazole + Nicotinate D-ribonucleotide => N1-(5-Phospho-alpha-D-ribosyl)-5,6-dimethylbenzimidazole + H+ + Nicotinate  (cytosol)
   Genes: SA71_RS16605 or WP_001193986.1
   MetaNetX MNXR3837

10. NAPRTase, EC 2.4.2.11
   H+ + Nicotinate + 5-Phospho-alpha-D-ribose 1-diphosphate => Nicotinate D-ribonucleotide + Diphosphate  (cytosol)
   Genes: WP_000191407.1 or SA71_RS14930
   MetaNetX MNXR101910

11. Nicotinate D-Ribonucleotide Phosphohydrolase, EC 3.1.3.-, 3.1.3.5
   H2O + Nicotinate D-ribonucleotide => Nicotinate D-ribonucleoside + phosphate  (cytosol)
   Genes: SA71_RS04240 or SA71_RS20585 or SA71_RS18460
   Rhea 30938; KEGG R03346; MetaNetX MNXR102027

12. nucleotide phosphatase, EC 2.4.2.1
   H+ + Nicotinate + alpha-D-Ribose 1-phosphate <=> Nicotinate D-ribonucleoside + phosphate  (cytosol)
   Genes: SA71_RS20265 or (WP_010835234.1 or WP_000224864.1)
   MetaNetX MNXR3856

13. L-aspartate oxidase, EC 1.4.3.16
   L-aspartate + O2 => Hydrogen peroxide + H+ + Iminoaspartate  (cytosol)
   Genes: 1265635.3.3030.peg
   MetaNetX MNXR81767

14. NAD diphosphatase, EC 3.6.1.22, 3.6.1.9
   H2O + NAD+ => AMP + 2 H+ + NMN  (cytosol)
   Genes: WP_006502911.1

15. nicotinamide-nucleotide adenylyltransferase, EC 2.7.7.1, 2.7.7.18
   ATP + H+ + NMN => NAD+ + Diphosphate  (cytosol)
   Genes: SA71_RS20315 or SA71_RS04990
   Rhea 21363; KEGG R00137; MetaNetX MNXR95841

16. NMN phosphatase, EC 3.1.3.2
   ADP + H+ + NMN => ATP + N-Ribosylnicotinamide  (cytosol)
   Genes: SA71_RS20315 or SA71_RS20645
   MetaNetX MNXR4644

17. Purine-Nucleoside Phosphorylase, EC 2.4.2.-, 2.4.2.1
   phosphate + N-Ribosylnicotinamide <=> H+ + Nicotinamide + alpha-D-Ribose 1-phosphate  (cytosol)
   Genes: SA71_RS20265 or SA71_RS19005 or (WP_000224864.1 or WP_010835234.1)
   KEGG R02294; MetaNetX MNXR103048

18. nicotinamidase, EC 3.5.1.19
   H2O + Nicotinamide => Nicotinate + Ammonium  (cytosol)
   Genes: SA71_RS15480
   MetaNetX MNXR83458

19. NAD Kinase, EC 2.7.1.23
   ATP + NAD+ => ADP + H+ + NADP+  (cytosol)
   Genes: SA71_RS12350
   Rhea 18632; KEGG R00104; MetaNetX MNXR101882

20. NAD kinase (dTTP), EC 2.7.1.23
   dTTP + NAD+ => dTDP + H+ + NADP+  (cytosol)
   Genes: SA71_RS12350
   MetaNetX MNXR94325

21. NADP phosphatase, EC 3.1.3.-, 3.1.3.1, 3.1.3.2
   H2O + NADP+ => NAD+ + phosphate  (cytosol)
   Genes: WP_000830109.1

22. NAD(P) transhydrogenase (B-specific), EC 1.6.1.1
   NAD+ + NADPH <=> NADH + NADP+  (cytosol)
   Genes: (SA71_RS18390 or WP_001120791.1) or SA71_RS05535 or (WP_000014056.1 or SA71_RS05530)
   MetaNetX MNXR3771

Subsystem: NAD metabolism